One subsystem of AGORA2 Salmonella enterica subsp enterica serovar Hadar str 2012K 0272, a genome-scale metabolic model of Salmonella enterica subsp enterica serovar Hadar str 2012K 0272, version 2.01: 16 reactions and 28 genes.

1. 5-Hydroxy-L-Tryptophan Decarboxy-Lyase, EC 4.1.1.28
   5-hydroxy-L-tryptophan + H+ => CO2 + Serotonin  (cytosol)
   Genes: WP_001005548.1 or L092_RS0100635

2. 5-Hydroxykynurenamine Decarboxy-Lyase, EC 4.1.1.28
   5-hydroxykynurenine + H+ => 5-Hydroxykynurenamine + CO2  (cytosol)
   Genes: L092_RS0100635 or WP_001005548.1

3. Acetyl Coenzyme A C-Acetyltransferase, EC 2.3.1.9
   2 Acetyl-CoA <=> Acetoacetyl-CoA + CoA  (cytosol)
   Genes: (L092_RS0117175 or WP_000438778.1 or L092_RS0108690 or WP_024155962.1) or (L092_RS0108690 or L092_RS0117175 or WP_000665980.1 or L092_RS0102110)

4. anthranilate synthase, EC 4.1.3.27
   chorismate + L-glutamine => anthranilate + L-glutamate + H+ + Pyruvate  (cytosol)
   Genes: 1328328.3.1480_1.peg or 1328328.3.1481_2_5.peg

5. anthranilate phosphoribosyltransferase, EC 2.4.2.18
   anthranilate + 5-Phospho-alpha-D-ribose 1-diphosphate => Diphosphate + N-(5-Phospho-D-ribosyl)anthranilate  (cytosol)
   Genes: 1328328.3.1481_2_5.peg

6. phosphoribosylanthranilate isomerase, EC 5.3.1.24
   N-(5-Phospho-D-ribosyl)anthranilate <=> 1-(2-Carboxyphenylamino)-1-deoxy-D-ribulose 5-phosphate  (cytosol)
   Genes: 1328328.3.1482_9_6.peg

7. indole-3-glycerol-phosphate synthase, EC 4.1.1.48
   1-(2-Carboxyphenylamino)-1-deoxy-D-ribulose 5-phosphate + H+ => C-(3-Indolyl)-glycerol 3-phosphate + CO2 + H2O  (cytosol)
   Genes: 1328328.3.1482_9_6.peg

8. tryptophan synthase (indoleglycerol phosphate), EC 4.2.1.20
   C-(3-Indolyl)-glycerol 3-phosphate + L-serine => Glyceraldehyde 3-phosphate + H2O + L-tryptophan  (cytosol)
   Genes: 1328328.3.1483_11.peg or 1328328.3.1484_10.peg

9. (1S,2R)-1-C-(indol-3-yl)glycerol 3-phosphate, EC 4.2.1.20
   C-(3-Indolyl)-glycerol 3-phosphate <=> Glyceraldehyde 3-phosphate + Indole  (cytosol)
   Genes: (L092_RS0107320 and L092_RS0107325) or L092_RS0111525

10. tryptophan synthase (indole), EC 4.2.1.122, 4.2.1.20
   Indole + L-serine => H2O + L-tryptophan  (cytosol)
   Genes: (L092_RS0107325 and L092_RS0107320) or L092_RS0111525

11. L-Tryptophan Decarboxy-Lyase, EC 4.1.1.28
   H+ + L-tryptophan => CO2 + Tryptamine  (cytosol)
   Genes: WP_001005548.1 or L092_RS0100635

12. anthranilate synthase 2, EC 4.1.3.27
   chorismate + Ammonium => anthranilate + H2O + H+ + Pyruvate  (cytosol)
   Genes: (L092_RS0107310 and L092_RS0107305) or (L092_RS0111545 or WP_000052223.1)

13. 5-(2-Formylethyl)-4,6-dihydroxypicolinate: NADP+ Oxidoreductase
   5-(beta-Formylethyl)-4,6-dihydroxypicolinate + H2O + NADP+ <=> 5-(beta-Carboxyethyl)-4,6-dihydroxypicolinate + 2 H+ + NADPH  (cytosol)
   Genes: WP_000799940.1 or WP_001289141.1 or L092_RS0121890

14. 5-(2-Formylethyl)-4,6-dihydroxypicolinate: NAD+ Oxidoreductase
   5-(beta-Formylethyl)-4,6-dihydroxypicolinate + H2O + NAD+ <=> 5-(beta-Carboxyethyl)-4,6-dihydroxypicolinate + 2 H+ + NADH  (cytosol)
   Genes: WP_001289141.1 or WP_000799940.1 or L092_RS0121890

15. Catalase, EC 1.11.1.6
   2 3-hydroxyanthranilate + 4 O2 => Cinnavalininate + 2 Hydrogen peroxide + 4 H+ + 2 superoxide  (cytosol)
   Genes: WP_000019102.1 or L092_RS0100575 or WP_000488349.1 or L092_RS0110240

16. Picolinic Acid Decarboxylase, EC 4.1.1.45
   cis,cis-2-amino-3-(3-oxoprop-1-enyl)but-2-enedioate + H+ => 2-aminomuconate 6-semialdehyde(1-) + CO2  (cytosol)
   Genes: WP_001265689.1

Genes: WP_001005548.1, L092_RS0100635, L092_RS0117175, WP_000438778.1, L092_RS0108690, WP_024155962.1, WP_000665980.1, L092_RS0102110, 1328328.3.1481_2_5.peg, 1328328.3.1480_1.peg, L092_RS0107310, L092_RS0107305, L092_RS0111545, WP_000052223.1, WP_000799940.1, WP_001289141.1, L092_RS0121890, WP_000019102.1, L092_RS0100575, WP_000488349.1, L092_RS0110240, 1328328.3.1482_9_6.peg, WP_001265689.1, 1328328.3.1483_11.peg, 1328328.3.1484_10.peg, L092_RS0107325, L092_RS0107320, L092_RS0111525

Subsystem: Tryptophan metabolism